Alternate Carbon Metabolism in an organism or community that the file does not name
Subsystem of SRR9219925.asm1 (Gibbons-Lab/2021_microbiome_course_data), a genome-scale metabolic model of an organism or community that the file does not name. It holds 129 reactions and 112 genes.
The model file names no subsystems; reactions are grouped by the subsystem or pathway that their identifiers have in BiGG, VMH, KEGG or MetaCyc, so a group may be only a fragment of its pathway.

- 3-Hydroxypropanal + H+ + Nicotinamide adenine dinucleotide phosphate - reduced ⇌ 1,3-Propanediol + Nicotinamide adenine dinucleotide phosphate in the cytosol. 1,3-propanediol dehydrogenase, encoded by k141_716_21.
- 2-Dehydro-D-gluconate + H+ + Nicotinamide adenine dinucleotide - reduced → D-Gluconate + Nicotinamide adenine dinucleotide in the cytosol. 2-dehydro-D-gluconate reductase (NADH), encoded by k141_523_4.
- ATP + D-Gluconate → 6-Phospho-D-gluconate + ADP + H+ in the cytosol. Gluconokinase (EC 2.7.1.12), encoded by k141_229_9.
- 2-Dehydro-D-gluconate + H+ + Nicotinamide adenine dinucleotide phosphate - reduced → D-Gluconate + Nicotinamide adenine dinucleotide phosphate in the cytosol. 2-dehydro-D-gluconate reductase (NADPH) (EC 1.1.1.215), encoded by k141_523_4.
- Arbutin 6-phosphate + H2O → D-Glucose 6-phosphate + Hydroquinone in the cytosol. Arbutin 6-phosphate glucohydrolase (EC 3.2.1.86), encoded by k141_32_15.
- D-Glucose 1-phosphate ⇌ D-Glucose 6-phosphate in the cytosol. Phosphoglucomutase (EC 5.4.2.2, 5.4.2.5, 5.4.2.8), encoded by k141_232_29 or k141_351_48 or k141_501_59 or k141_636_9.
- N-Acetylneuraminate → N-Acetyl-D-mannosamine + Pyruvate in the cytosol. N-Acetylneuraminate lyase (EC 4.1.3.3), encoded by k141_854_13.
- N-Acetyl-D-mannosamine + ATP → N-Acetyl-D-mannosamine 6-phosphate + ADP + H+ in the cytosol. N-acetyl-D-mannosamine kinase (EC 2.7.1.60), encoded by k141_129_10 or k141_854_12.
- N-Acetyl-D-mannosamine 6-phosphate ⇌ N-Acetyl-D-glucosamine 6-phosphate in the cytosol. N-acetylmannosamine 6-phosphate epimerase (EC 5.1.3.9), encoded by k141_854_19.
- N-Acetyl-D-glucosamine 6-phosphate + H2O → Acetate + D-Glucosamine 6-phosphate in the cytosol. N-acetylglucosamine-6-phosphate deacetylase (EC 3.5.1.25), encoded by k141_854_20.
- D-Glucosamine 6-phosphate + H2O → D-Fructose 6-phosphate + Ammonium in the cytosol. Glucosamine-6-phosphate deaminase (EC 3.5.99.6), encoded by k141_854_21.
- Allulose 6-phosphate ⇌ D-Fructose 6-phosphate in the cytosol. Allulose 6-phosphate epimerase (EC 5.1.3.-), encoded by k141_351_39.
- D-Fructose 6-phosphate + H2O → D-Fructose + Phosphate in the cytosol. D-fructose 6-phosphate phosphatase, encoded by k141_267_4 or k141_290_31 or k141_290_32.
- ATP + D-Fructose → ADP + D-Fructose 6-phosphate + H+ in the cytosol. Hexokinase (D-fructose:ATP) (EC 2.7.1.1, 2.7.1.4), encoded by k141_129_10 or k141_553_17.
- D-Mannitol 1-phosphate + Nicotinamide adenine dinucleotide ⇌ D-Fructose 6-phosphate + H+ + Nicotinamide adenine dinucleotide - reduced in the cytosol. Mannitol-1-phosphate 5-dehydrogenase (EC 1.1.1.17), no gene assigned.
- D-Mannose 6-phosphate ⇌ D-Fructose 6-phosphate in the cytosol. Mannose-6-phosphate isomerase (EC 5.3.1.8), encoded by k141_351_49.
- Nicotinamide adenine dinucleotide + D-Sorbitol 6-phosphate ⇌ D-Fructose 6-phosphate + H+ + Nicotinamide adenine dinucleotide - reduced in the cytosol. Sorbitol-6-phosphate dehydrogenase (EC 1.1.1.140), no gene assigned.
- 2-dehydro-3-deoxy-D-arabinonate ⇌ Glycolaldehyde + Pyruvate in the cytosol. 2-dehydro-3-deoxy-D-arabinonate Aldolase, encoded by k141_227_108.
- Methylisocitrate ⇌ Pyruvate + Succinate in the cytosol. Methylisocitrate lyase (EC 4.1.3.30), no gene assigned.
- 3-Methylbutanoic acid + Succinyl-CoA ⇌ Isovaleryl-CoA + Succinate in the cytosol. 3-oxoacid CoA-transferase (Succinyl-CoA: 3-methylbutanoate), no gene assigned.
- Flavin adenine dinucleotide oxidized + Isovaleryl-CoA ⇌ 3-Methylbut-2-enoyl-CoA + Flavin adenine dinucleotide reduced in the cytosol. 3-Methylbutanoyl-CoA:(acceptor) 2,3-oxidoreductase (EC 1.3.8.4, 1.3.8.7, 1.3.99.10), no gene assigned.
- Adenosine + H2O → Adenine + D-Ribose in the cytosol. Adenosine hydrolase (EC 3.2.2.1, 3.2.2.7, 3.2.2.8), encoded by k141_714_1.
- Methanol + Nicotinamide adenine dinucleotide ⇌ Formaldehyde + H+ + Nicotinamide adenine dinucleotide - reduced in the cytosol. Alcohol dehydrogenase (methanol) (EC 1.1.1.244), encoded by k141_276_6 or k141_74_37.
- Butanol + Nicotinamide adenine dinucleotide ⇌ Butanal + H+ + Nicotinamide adenine dinucleotide - reduced in the cytosol. Alcohol dehydrogenase (butanol) (EC 1.1.1.-), encoded by k141_227_104 or k141_508_18 or k141_74_37.
- Butanal + H2O + Nicotinamide adenine dinucleotide → Butyrate (n-C4:0) + 2 H+ + Nicotinamide adenine dinucleotide - reduced in the cytosol. Aldehyde dehydrogenase (butanal, NAD), encoded by k141_111_32.
- H2O + Nicotinamide adenine dinucleotide + Phenylacetaldehyde ⇌ 2 H+ + Nicotinamide adenine dinucleotide - reduced + Phenylacetic acid in the cytosol. Aldehyde dehydrogenase (phenylacetaldehyde, NAD) (EC 1.2.1.39, 1.2.1.5), encoded by k141_111_32.
- ATP + Coenzyme A + Phenylacetic acid → AMP + Phenylacetyl-CoA + Diphosphate in the cytosol. Phenylacetate-CoA ligase (EC 6.2.1.30), encoded by k141_210_21.
- H2O + Phenylacetyl-CoA → Coenzyme A + H+ + Phenylacetic acid in the cytosol. Phenylacetyl-CoA thioesterase, no gene assigned.
- Acetaldehyde + H2O + Nicotinamide adenine dinucleotide → Acetate + 2 H+ + Nicotinamide adenine dinucleotide - reduced in the cytosol. Aldehyde dehydrogenase (acetaldehyde, NAD) (EC 1.2.1.3, 1.2.1.5), encoded by k141_111_32.
- Acetaldehyde + H2O + Nicotinamide adenine dinucleotide phosphate → Acetate + 2 H+ + Nicotinamide adenine dinucleotide phosphate - reduced in the cytosol. Aldehyde dehydrogenase (acetaldehyde, NADP) (EC 1.2.1.-, 1.2.1.4, 1.2.1.5), encoded by k141_111_32 or k141_716_21.
- H2O + Nicotinamide adenine dinucleotide phosphate + Propanal → 2 H+ + Nicotinamide adenine dinucleotide phosphate - reduced + Propionate (n-C3:0) in the cytosol. Aldehyde dehydrogenase (propanal, NADP), encoded by k141_716_21.
- ADP + Propanoyl phosphate ⇌ ATP + Propionate (n-C3:0) in the cytosol. Propionate kinase (EC 2.7.2.15), encoded by k141_690_22.
- D-Allose + ATP → ADP + D-Allose 6-phosphate + H+ in the cytosol. Allose kinase (EC 2.7.1.55), no gene assigned.
- D-Allose 6-phosphate ⇌ Allulose 6-phosphate in the cytosol. Allose 6-phosphate isomerase (EC 5.3.1.6), encoded by k141_239_4.
- D Arabinose ⇌ D-Ribulose in the cytosol. L-fucose isomerase (EC 5.3.1.3), encoded by k141_98_18.
- L-Arabinose ⇌ L-Ribulose in the cytosol. L-arabinose isomerase (EC 5.3.1.4, 5.3.1.5), encoded by k141_210_48.
- ATP + L-Ribulose → ADP + H+ + L-Ribulose 5-phosphate in the cytosol. L-ribulokinase (L-ribulose) (EC 2.7.1.16), encoded by k141_210_49 or k141_229_9 or k141_351_36.
- L-Ribulose 5-phosphate ⇌ D-Xylulose 5-phosphate in the cytosol. L-ribulose-phosphate 4-epimerase (EC 5.1.3.4), encoded by k141_141_28 or k141_229_6 or k141_457_15.
- L-ascorbate-6-phosphate + H2O → 3-keto-L-gulonate-6-phosphate + H+ in the cytosol. L-ascorbate 6-phosphate lactonase (EC 3.1.1.-), encoded by k141_229_10.
- 3-keto-L-gulonate-6-phosphate + H+ → CO2 + L-Xylulose 5-phosphate in the cytosol. 3-keto-L-gulonate 6-phosphate decarboxylase (EC 4.1.1.85), no gene assigned.
- L-Xylulose 5-phosphate → L-Ribulose 5-phosphate in the cytosol. L-xylulose 5-phosphate 3-epimerase (EC 5.-.-.-, 5.1.3.22), encoded by k141_229_11.
- 6-Phospho-beta-D-glucosyl-(1,4)-D-glucose + H2O → D-Glucose 6-phosphate + D-Glucose in the cytosol. 6-phospho-beta-glucosidase, encoded by k141_32_15.
- Cyclic diguanosine monophosphate + H2O → 5-Phosphoguanylyl(3->5)guanosine + H+ in the cytosol. 3,5-cyclic-nucleotide phosphodiesterase, encoded by k141_128_50 or k141_223_70 or k141_227_143 or k141_582_62 or k141_705_15 or k141_825_20 or k141_825_29.
- Cytidine + H2O → Cytosine + D-Ribose in the cytosol. Cytidine hydrolase (EC 3.2.2.3, 3.2.2.8), encoded by k141_714_1.
- 2,3-diaminopropionate + H2O + H+ → 2 Ammonium + Pyruvate in the cytosol. 2,3-diaminopropionate amonnia lyase (EC 4.3.1.15), encoded by k141_77_4.
- Diacetylchitobiose-6-phosphate + H2O → N-Acetyl-D-glucosamine 6-phosphate + N-Acetyl-D-glucosamine in the cytosol. Diacetylchitobiose-6-phosphate hydrolase, no gene assigned.
- Dihydroxyacetone + Phosphoenolpyruvate → Dihydroxyacetone phosphate + Pyruvate in the cytosol. Dihydroxyacetone phosphotransferase (EC 2.7.1.121), encoded by k141_582_72 or (k141_29_52 and k141_582_72).
- L-Fuculose 1-phosphate ⇌ Dihydroxyacetone phosphate + L-Lactaldehyde in the cytosol. L-fuculose 1-phosphate aldolase (EC 4.1.2.17), encoded by k141_457_15.
- Glycerol 3-phosphate + Nicotinamide adenine dinucleotide phosphate ⇌ Dihydroxyacetone phosphate + H+ + Nicotinamide adenine dinucleotide phosphate - reduced in the cytosol. Glycerol-3-phosphate dehydrogenase (NADP) (EC 1.1.1.94), encoded by k141_624_35.
- L-Rhamnulose 1-phosphate ⇌ Dihydroxyacetone phosphate + L-Lactaldehyde in the cytosol. Rhamnulose-1-phosphate aldolase (EC 4.1.2.19), encoded by k141_457_16 or k141_98_9.
- D-Tagatose 1,6-biphosphate ⇌ Dihydroxyacetone phosphate + Glyceraldehyde 3-phosphate in the cytosol. Tagatose-bisphosphate aldolase (EC 4.1.2.40), encoded by k141_536_3.
- Glyceraldehyde 3-phosphate + H2O → D-Glyceraldehyde + Phosphate in the cytosol. Glyceraldehyde-3-phosphate phosphatase, encoded by k141_290_3.
- D-Glyceraldehyde + H+ + Nicotinamide adenine dinucleotide - reduced ⇌ Glycerol + Nicotinamide adenine dinucleotide in the cytosol. Alcohol dehydrogenase (glycerol) (EC 1.1.1.21, 1.1.1.72), encoded by k141_227_104 or k141_508_18 or k141_729_13 or k141_74_37.
- ATP + Glycerol → ADP + Glycerol 3-phosphate + H+ in the cytosol. Glycerol kinase (EC 2.7.1.30), encoded by k141_229_9 or k141_608_31.
- Glycerol 3-phosphate + H2O → Glycerol + Phosphate in the cytosol. Glycerol-3-phosphatase (EC 3.1.3.2, 3.1.3.21), encoded by k141_290_31.
- H2O + L-Lactaldehyde + Nicotinamide adenine dinucleotide → 2 H+ + L-Lactate + Nicotinamide adenine dinucleotide - reduced in the cytosol. Lactaldehyde dehydrogenase (EC 1.2.1.22), encoded by k141_111_32.
- H+ + L-Lactaldehyde + Nicotinamide adenine dinucleotide - reduced ⇌ (S)-Propane-1,2-diol + Nicotinamide adenine dinucleotide in the cytosol. Lacaldehyde reductase (S-propane-1,2-diol forming) (EC 1.1.1.77), encoded by k141_111_32 or k141_276_6 or k141_508_18 or k141_74_37.
- 2,5-diketo-D-gluconate + H+ + Nicotinamide adenine dinucleotide phosphate - reduced → 2-Dehydro-L-gulonate + Nicotinamide adenine dinucleotide phosphate in the cytosol. 2,5-diketo-D-gluconate reductase, encoded by k141_624_36 or k141_679_2.
- 2-Dehydro-L-gulonate + H+ + Nicotinamide adenine dinucleotide - reduced → D-Gluconate + Nicotinamide adenine dinucleotide in the cytosol. 2-Dehydro-L-gulonate reductase to gluconate (NADH), encoded by k141_523_4.
- 2-Dehydro-L-gulonate + H+ + Nicotinamide adenine dinucleotide phosphate - reduced → D-Gluconate + Nicotinamide adenine dinucleotide phosphate in the cytosol. 2-Dehydro-L-gulonate reductase to gluconate (NADPH), encoded by k141_523_4.
- 2-Dehydro-L-gulonate + H+ + Nicotinamide adenine dinucleotide - reduced → L-Idonate + Nicotinamide adenine dinucleotide in the cytosol. 2-dehydro-L-gulonate reductase (NADH), encoded by k141_523_4.
- 5-Dehydro-D-gluconate + H+ + Nicotinamide adenine dinucleotide - reduced ⇌ L-Idonate + Nicotinamide adenine dinucleotide in the cytosol. L-idonate 5-dehydrogenase (EC 1.1.1.264, 1.1.1.366), no gene assigned.
- 2-Dehydro-L-gulonate + H+ + Nicotinamide adenine dinucleotide phosphate - reduced → L-Idonate + Nicotinamide adenine dinucleotide phosphate in the cytosol. 2-dehydro-L-gulonate reductase (NADPH), encoded by k141_523_4.
- 2,5-diketo-D-gluconate + H+ + Nicotinamide adenine dinucleotide - reduced → 5-Dehydro-D-gluconate + Nicotinamide adenine dinucleotide in the cytosol. 2,5-diketo-D-gluconate reductase (NADH), encoded by k141_523_4.
- 2,5-diketo-D-gluconate + H+ + Nicotinamide adenine dinucleotide phosphate - reduced → 5-Dehydro-D-gluconate + Nicotinamide adenine dinucleotide phosphate in the cytosol. 2,5-diketo-D-gluconate reductase (NADPH) (EC 1.1.1.215), encoded by k141_523_4.
- ATP + Deoxyribose → 2-Deoxy-D-ribose 5-phosphate + ADP + H+ in the cytosol. Deoxyribokinase (EC 2.7.1.15), no gene assigned.
- 2-Deoxy-D-ribose 1-phosphate ⇌ 2-Deoxy-D-ribose 5-phosphate in the cytosol. Phosphopentomutase 2 (deoxyribose) (EC 5.4.2.7), encoded by k141_541_20.
- D-tartrate → H2O + Oxaloacetate in the cytosol. D(-)-tartrate dehydratase (EC 4.2.1.81), encoded by k141_608_39.
- H2O + Oxaloacetate + Propanoyl-CoA → 2-Methylcitrate + Coenzyme A + H+ in the cytosol. 2-methylcitrate synthase (EC 2.3.3.5), encoded by k141_128_54 or k141_803_20 or k141_878_53.
- 2-Methylcitrate → Cis-2-Methylaconitate + H2O in the cytosol. 2-methylcitrate dehydratase (EC 4.2.1.79), no gene assigned.
- Cis-2-Methylaconitate + H2O ⇌ Methylisocitrate in the cytosol. 2-methylisocitrate dehydratase (EC 4.2.1.99), encoded by k141_541_19.
- D-Xylonate ⇌ 2-dehydro-3-deoxy-D-arabinonate + H2O in the cytosol. D-xylonate dehydratase, encoded by k141_74_21 or k141_751_12.
- D-Fructose 1-phosphate + H2O → D-Fructose + Phosphate in the cytosol. D-fructose 1-phosphate phosphatase, encoded by k141_267_4 or k141_290_32.
- L-Fucose ⇌ L-fuculose in the cytosol. L-fucose isomerase (EC 5.3.1.3), encoded by k141_98_18.
- ATP + L-fuculose → ADP + L-Fuculose 1-phosphate + H+ in the cytosol. L-fuculokinase (EC 2.7.1.51), no gene assigned.
- H2O + Sucrose 6-phosphate → D-Fructose + D-Glucose 6-phosphate in the cytosol. Beta-fructofuranosidase (EC 3.2.1.26), encoded by k141_457_44.
- ATP + D-Fructose 1-phosphate → ADP + D-Fructose 1,6-bisphosphate + H+ in the cytosol. Fructose-1-phosphate kinase (EC 2.7.1.56), encoded by k141_277_8.
- Glycerol 2-phosphate + H2O → Glycerol + Phosphate in the cytosol. Glycerol-2-phosphate phosphatase (EC 3.1.3.19), encoded by k141_278_5.
- Beta D-Galactose → D-Galactose in the periplasm. Aldose-1-epimerase (EC 5.1.3.3), encoded by k141_77_13.
- H2O + Melibiose → D-Galactose + D-Glucose in the cytosol. A-galactosidase (melibiose) (EC 3.2.1.22), encoded by k141_141_71 or k141_536_4.
- ATP + D-Galactose ⇌ ADP + Alpha-D-Galactose 1-phosphate + H+ in the cytosol. Galactokinase (EC 2.7.1.6), encoded by k141_359_2.
- Galactitol 1-phosphate + Nicotinamide adenine dinucleotide ⇌ H+ + Nicotinamide adenine dinucleotide - reduced + D-Tagatose 6-phosphate in the cytosol. Galactitol-1-phosphate dehydrogenase (EC 1.1.1.251), encoded by k141_229_27 or k141_276_6.
- ATP + D-Tagatose 6-phosphate → ADP + H+ + D-Tagatose 1,6-biphosphate in the cytosol. Phosphofructokinase (EC 2.7.1.11, 2.7.1.144, 2.7.1.56), encoded by k141_277_8 or k141_351_115 or k141_457_11 or (k141_239_33 and k141_553_30).
- Hydroxypyruvate ⇌ 2-Hydroxy-3-oxopropanoate in the cytosol. Hydroxypyruvate isomerase (EC 5.3.1.22), no gene assigned.
- H+ + Hydroxypyruvate + Nicotinamide adenine dinucleotide - reduced → (R)-Glycerate + Nicotinamide adenine dinucleotide in the cytosol. Hydroxypyruvate reductase (NADH) (EC 1.1.1.26, 1.1.1.29, 1.1.1.81), encoded by k141_353_24 or k141_523_4 or k141_553_16 or k141_608_49 or k141_854_14.
- H+ + Hydroxypyruvate + Nicotinamide adenine dinucleotide phosphate - reduced → (R)-Glycerate + Nicotinamide adenine dinucleotide phosphate in the cytosol. Hydroxypyruvate reductase (NADPH) (EC 1.1.1.79, 1.1.1.81), encoded by k141_523_4 or k141_553_16 or k141_854_14.
- 2-Inosose + H+ + Nicotinamide adenine dinucleotide phosphate - reduced → Myo-Inositol + Nicotinamide adenine dinucleotide phosphate in the cytosol. Ketoinositol reductase, encoded by k141_227_23.
- Myo-Inositol + O2 ⇌ D-Glucuronate + H2O + H+ in the cytosol. Myo-Inositol:oxygen oxidoreductase (EC 1.13.99.1), no gene assigned.
- D-Glucuronate ⇌ D-Fructuronate in the cytosol. Glucuronate isomerase (D-glucuronate) (EC 5.3.1.12), no gene assigned.
- D-Mannonate + Nicotinamide adenine dinucleotide ⇌ D-Fructuronate + H+ + Nicotinamide adenine dinucleotide - reduced in the cytosol. Mannonate oxidoreductase (EC 1.1.1.57), encoded by k141_227_97.
- H2O + Lactose → D-Galactose + D-Glucose in the cytosol. B-galactosidase (EC 3.2.1.108, 3.2.1.23), encoded by k141_141_68 or k141_277_18 or k141_457_31 or k141_716_15 or k141_751_28.
- H2O + Lactose → D-Galactose + D-Glucose in the periplasm. B-galactosidase (EC 3.2.1.108, 3.2.1.23), encoded by k141_225_2 or k141_716_15.
- D-Malate + Nicotinamide adenine dinucleotide → CO2 + Nicotinamide adenine dinucleotide - reduced + Pyruvate in the cytosol. Malate decarboxylating oxidoreductase (decarboxylating) (EC 1.1.1.83), encoded by k141_553_12.
- H2O + 2(alpha-D-Mannosyl-6-phosphate)-D-glycerate → (R)-Glycerate + D-Mannose 6-phosphate in the cytosol. 2-O-alpha-mannosyl-6-phosphate-D-glycerate hydrolase (EC 3.2.1.170), no gene assigned.
- H2O + D-Mannose 6-phosphate → D-Mannose + Phosphate in the cytosol. Mannose 6-phosphate phosphatase, encoded by k141_267_4 or k141_290_3 or k141_290_31.
- ATP + D-Mannose → ADP + H+ + D-Mannose 6-phosphate in the cytosol. Hexokinase (D-mannose:ATP) (EC 2.7.1.1, 2.7.1.7), encoded by k141_129_10.
- D-Mannose 1-phosphate ⇌ D-Mannose 6-phosphate in the cytosol. Phosphomannomutase (EC 5.4.2.8), encoded by k141_232_29 or k141_351_48 or k141_636_9.
- H+ + (S)-Methylmalonyl-CoA → CO2 + Propanoyl-CoA in the cytosol. Methylmalonyl-CoA decarboxylase (EC 4.1.1.41, 4.1.1.9), encoded by k141_679_7.
- Phosphate + Propanoyl-CoA → Coenzyme A + Propanoyl phosphate in the cytosol. Phosphate acetyltransferase (EC 2.3.1.222, 2.3.1.8), encoded by k141_223_78 or k141_475_6 or k141_690_23.
- D-Mannonate → 2-Dehydro-3-deoxy-D-gluconate + H2O in the cytosol. D-mannonate hydrolyase (EC 4.2.1.8), no gene assigned.
- 2-Dehydro-3-deoxy-D-gluconate + ATP → 2-Dehydro-3-deoxy-D-gluconate 6-phosphate + ADP + H+ in the cytosol. 2-dehydro-3-deoxygluconokinase (EC 2.7.1.178, 2.7.1.45), encoded by k141_74_20.
- Trehalose ⇌ Maltose in the cytosol. Maltose trehalose isomerase (EC 5.4.99.16), encoded by k141_282_2.
- Maltose + Maltotriose → D-Glucose + Maltotetraose in the cytosol. Amylomaltase (maltotriose) (EC 2.4.1.25), encoded by k141_282_5.
- Maltose + Maltotetraose → D-Glucose + Maltopentaose in the cytosol. Amylomaltase (maltotetraose) (EC 2.4.1.25), encoded by k141_282_5.
- Maltose + Maltopentaose → D-Glucose + Maltohexaose in the cytosol. Amylomaltase (maltopentaose) (EC 2.4.1.25), encoded by k141_282_5.
- Maltose + Maltohexaose → D-Glucose + Maltoheptaose in the cytosol. Amylomaltase (maltohexaose) (EC 2.4.1.25), encoded by k141_282_5.
- H2O + Maltoheptaose → D-Glucose + Maltohexaose in the cytosol. Maltodextrin glucosidase (maltoheptaose) (EC 3.2.1.20), encoded by k141_536_4 or k141_696_5.
- H2O + Maltohexaose → D-Glucose + Maltopentaose in the cytosol. Maltodextrin glucosidase (maltohexaose) (EC 3.2.1.20), encoded by k141_536_4 or k141_696_5.
- H2O + Maltopentaose → D-Glucose + Maltotetraose in the cytosol. Maltodextrin glucosidase (maltopentaose) (EC 3.2.1.20, 3.2.1.74), encoded by k141_536_4 or k141_696_5.
- H2O + Maltotetraose → D-Glucose + Maltotriose in the cytosol. Maltodextrin glucosidase (maltotetraose), encoded by k141_536_4 or k141_696_5.
- H2O + Maltotriose → D-Glucose + Maltose in the cytosol. Maltodextrin glucosidase (maltotriose) (EC 3.2.1.20), encoded by k141_536_4 or k141_686_2 or k141_696_5.
- Maltopentaose + Phosphate ⇌ D-Glucose 1-phosphate + Maltotetraose in the cytosol. Maltodextrin phosphorylase (maltopentaose) (EC 2.4.1.1), encoded by k141_232_35.
- Maltohexaose + Phosphate ⇌ D-Glucose 1-phosphate + Maltopentaose in the cytosol. Maltodextrin phosphorylase (maltohexaose) (EC 2.4.1.1), encoded by k141_232_35.
- Maltoheptaose + Phosphate ⇌ D-Glucose 1-phosphate + Maltohexaose in the cytosol. Maltodextrin phosphorylase (maltoheptaose) (EC 2.4.1.1), encoded by k141_232_35.
- 2-Oxobutanoate + Coenzyme A → Formate + Propanoyl-CoA in the cytosol. 2-Oxobutanoate formate lyase (EC 2.3.1.54), encoded by k141_729_9 or k141_77_8 or (k141_729_10 and k141_729_9) or (k141_77_8 and k141_77_9) or (k141_729_9 and k141_77_8 and k141_77_9).
- 2-Phosphoglycolate + H2O → Glycolate + Phosphate in the cytosol. Phosphoglycolate phosphatase (EC 3.1.3.18), encoded by k141_290_32 or k141_582_77.
- 2-Demethylmenaquinone 8 + Glycolate → 2-Demethylmenaquinol 8 + Glyoxylate in the cytosol. Glycolate oxidase, no gene assigned.
- H+ + D-Lactaldehyde + Nicotinamide adenine dinucleotide phosphate - reduced → (R)-Propane-1,2-diol + Nicotinamide adenine dinucleotide phosphate in the cytosol. Propane-1,2-diol:NADP+ 1-oxidoreductase (EC 1.1.1), encoded by k141_624_36.
- Alpha-D-Ribose 1-phosphate ⇌ Alpha-D-Ribose 5-phosphate in the cytosol. Phosphopentomutase (EC 5.4.2.2, 5.4.2.7), encoded by k141_232_29 or k141_351_48 or k141_541_20 or k141_636_9.
- H2O + Alpha-D-Ribose 5-phosphate → Phosphate + D-Ribose in the cytosol. Ribose 5-phosphate phosphatase, encoded by k141_267_4 or k141_290_31 or k141_290_32.
- L-Rhamnose ⇌ L-Rhamnulose in the cytosol. L-rhamnose isomerase (EC 5.3.1.14), no gene assigned.
- ATP + L-Rhamnulose → ADP + H+ + L-Rhamnulose 1-phosphate in the cytosol. Rhamnulokinase (EC 2.7.1.5), encoded by k141_98_9.
- H2O + D-Ribulose 5-phosphate → Phosphate + D-Ribulose in the cytosol. Ribulose-5-Phosphate Phosphatase, encoded by k141_290_32.
- H2O + Sucrose → D-Fructose + D-Glucose in the cytosol. Sucrose hydrolyzing enzyme (EC 2.4.1.10, 2.4.1.4, 2.4.1.9, 3.2.1.10, 3.2.1.20, 3.2.1.26, 3.2.1.48), encoded by k141_457_44 or k141_696_5 or k141_820_6.
- L-tartrate → H2O + Oxaloacetate in the cytosol. L(+)-tartrate dehydratase (EC 4.2.1.32), encoded by k141_594_10 and k141_594_9.
- H2O + Alpha,alpha'-Trehalose 6-phosphate → D-Glucose 6-phosphate + D-Glucose in the cytosol. Trehalose-6-phosphate hydrolase (EC 3.2.1.122, 3.2.1.93), encoded by k141_696_5.
- UDPglucose ⇌ UDPgalactose in the cytosol. UDPglucose 4-epimerase (EC 5.1.3.2), encoded by k141_129_17 or k141_97_11.
- H2O + Uridine → D-Ribose + Uracil in the cytosol. Uridine hydrolase (EC 3.2.2.3), encoded by k141_714_1.
- ATP + D-Xylulose → ADP + H+ + D-Xylulose 5-phosphate in the cytosol. Xylulokinase (EC 2.7.1.17), encoded by k141_210_34 or k141_210_49 or k141_229_9.

Genes: k141_716_21, k141_227_108, k141_523_4, k141_32_15, k141_854_13, k141_714_1, k141_854_20, k141_276_6, k141_74_37, k141_227_104, k141_508_18, k141_729_13, k141_111_32, k141_239_4, k141_351_39, k141_282_5, k141_854_19, k141_129_10, k141_854_12, k141_98_18, k141_210_48, k141_229_10, k141_128_50, k141_223_70, k141_227_143, k141_582_62, k141_705_15, k141_825_20, k141_825_29, k141_77_4, k141_74_20, k141_582_72, k141_29_52, k141_624_36, k141_679_2, k141_608_39, k141_74_21, k141_751_12, k141_267_4, k141_290_32, k141_290_31, k141_457_15, k141_457_44, k141_277_8, k141_278_5, k141_624_35, k141_854_21, k141_359_2, k141_77_13, k141_141_71, k141_536_4, k141_290_3, k141_229_27, k141_229_9, k141_608_31, k141_553_17, k141_353_24, k141_553_16, k141_608_49, k141_854_14, k141_227_23, k141_141_68, k141_277_18, k141_457_31, k141_716_15, k141_751_28, k141_225_2, k141_553_12, k141_351_49, k141_227_97, k141_128_54, k141_803_20, k141_878_53, k141_541_19, k141_686_2, k141_696_5, k141_232_35, k141_679_7, k141_282_2, k141_729_9, k141_77_8, k141_729_10, k141_77_9, k141_210_21, k141_351_115, k141_457_11, k141_239_33, k141_553_30, k141_582_77, k141_232_29, k141_351_48, k141_501_59, k141_636_9, k141_690_22, k141_541_20, k141_223_78, k141_475_6, k141_690_23, k141_210_49, k141_351_36, k141_141_28, k141_229_6, k141_98_9, k141_457_16, k141_820_6, k141_594_10, k141_594_9, k141_536_3, k141_129_17, k141_97_11, k141_229_11, k141_210_34